Lysine biosynthesis in Lactobacillus delbrueckii subsp. lactis
Subsystem of Lactobacillus delbrueckii subsp. lactis strain KCTC 3035 (Tjmoutinho/Lactobacillus), a genome-scale metabolic model of Lactobacillus delbrueckii subsp. lactis. It holds 7 reactions and 4 genes.
The model file names no subsystems; reactions are grouped by the subsystem or pathway that their identifiers have in BiGG, VMH, KEGG or MetaCyc, so a group may be only a fragment of its pathway.

1. N6-Acetyl-LL-2,6-diaminoheptanedioate amidohydrolase (rxn01972_c), EC 3.5.1.47
   H2O + N-acetyl-LL-2,6-diaminopimelate <=> Acetate + LL-2,6-Diaminopimelate  (cytosol)
   Genes: 29397_._16_._peg_._566

2. LL-2,6-Diaminoheptanedioate 2-epimerase (rxn01974_c), EC 5.1.1.7
   LL-2,6-Diaminopimelate <=> meso-2,6-Diaminopimelate  (cytosol)
   Genes: 29397_._16_._peg_._562

3. meso-2,6-diaminoheptanedioate carboxy-lyase (L-lysine-forming) (rxn00313_c), EC 4.1.1.20
   H+ + meso-2,6-Diaminopimelate => CO2 + L-Lysine  (cytosol)
   Genes: 29397_._16_._peg_._451

4. UDP-N-acetylmuramoyl-L-alanyl-D-glutamate:(L)-meso-2,6-diaminoheptanedioate gamma-ligase (ADP-forming) (rxn02011_c), EC 6.3.2.13
   ATP + meso-2,6-Diaminopimelate + UDP-N-acetylmuramoyl-L-alanyl-D-glutamate => ADP + Phosphate + H+ + UDP-N-acetylmuramoyl-L-alanyl-D-gamma-glutamyl-meso-2-6-diaminopimelate  (cytosol)

5. UDP-N-acetylmuramoyl-L-alanyl-D-glutamyl-meso-2,6-diaminoheptanedioate:D-alanyl-D-alanine ligase(ADP-forming) (rxn03164_c), EC 6.3.2.10, 6.3.2.15
   ATP + Ala-Ala + UDP-N-acetylmuramoyl-L-alanyl-D-gamma-glutamyl-meso-2-6-diaminopimelate => ADP + Phosphate + H+ + UDP-N-acetylmuramoyl-L-alanyl-D-glutamyl-6-carboxy-L-lysyl-D-alanyl- D-alanine  (cytosol)

6. rxn03012 (rxn03012_c), EC 3.5.99.-
   L-2-Amino-6-oxopimelate => H2O + H+ + tetrahydrodipicolinate  (cytosol)

7. Acetyl-CoA:L-2,3,4,5-tetrahydrodipicolinate N2-acetyltransferase (rxn03030_c), EC 2.3.1.89
   H2O + Acetyl-CoA + tetrahydrodipicolinate <=> CoA + L-2-Acetamido-6-oxopimelate  (cytosol)
   Genes: 29397_._16_._peg_._565

Genes: 29397_._16_._peg_._565, 29397_._16_._peg_._562, 29397_._16_._peg_._566, 29397_._16_._peg_._451